Alanine, aspartate and glutamate metabolism in Parabacteroides distasonis (strain ATCC 8503 / DSM 20701 / NCTC 11152)
Subsystem of Path2Models BMID000000140276, a genome-scale metabolic model of Parabacteroides distasonis (strain ATCC 8503 / DSM 20701 / NCTC 11152). It holds 29 reactions and 73 genes.
The model assigns no subsystems; reactions are grouped by the KEGG pathway of their KEGG reaction, so a group may be only a fragment of its pathway. Arrows are two-way because the pipeline did not curate directions.

1. 5-phosphoribosylamine:diphosphate phospho-alpha-D-ribosyltransferase (glutamate-amidating) (MNXR55597_i), EC 2.4.2.14
   H2O + L-glutamine zwitterion + 5-phosphoribosyl diphosphate <=> diphosphate(3-) + 5-phosphonato-D-ribosylaminium(1-) + L-glutamate  (intracellular)
   Genes: BDI_0310 or BDI_0578 or MetaCyc_GCNH_310_MONOMER or MetaCyc_GCNH_578_MONOMER or MetaCyc_GCNH_3686_MONOMER
   KEGG R01072

2. hydrogen-carbonate:L-glutamine amido-ligase (ADP-forming, carbamate-phosphorylating) (MNXR33037_i), EC 6.3.5.5
   H2O + 2 ATP + L-glutamine zwitterion + bicarbonate <=> 2 H(+) + carbamoyl phosphate(2-) + 2 ADP + L-glutamate + phosphate  (intracellular)
   Genes: BDI_0431 or BDI_0579 or BDI_0580 or BDI_3425 or MetaCyc_GCNH_3419_MONOMER or MetaCyc_GCNH_431_MONOMER or MetaCyc_GCNH_579_MONOMER
   KEGG R00575

3. carbamoyl-phosphate:L-aspartate carbamoyltransferase (MNXR856_i), EC 2.1.3.2
   H(+) + N-carbamoyl-L-aspartate(2-) + phosphate <=> carbamoyl phosphate(2-) + L-aspartate(1-)  (intracellular)
   Genes: BDI_0840 or BDI_0841 or MetaCyc_GCNH_839_MONOMER or MetaCyc_GCNH_840_MONOMER
   KEGG R01397

4. IMP:L-aspartate ligase (GDP-forming) (MNXR54990_i), EC 6.3.4.4
   H(+) + IMP(2-) + L-aspartate(1-) + GTP <=> 2 H(+) + GDP(2-) + N(6)-(1,2-dicarboxylatoethyl)-AMP(4-) + phosphate  (intracellular)
   Genes: BDI_3782 or MetaCyc_GCNH_3776_MONOMER
   KEGG R01135

5. N6-(1,2-dicarboxyethyl)AMP AMP-lyase (fumarate-forming) (MNXR514_i), EC 4.3.2.2
   AMP + fumarate(2-) <=> N(6)-(1,2-dicarboxylatoethyl)-AMP(4-)  (intracellular)
   Genes: BDI_3725 or MetaCyc_GCNH_3719_MONOMER
   KEGG R01083

6. L-aspartate:ammonia ligase (AMP-forming) (MNXR844_i), EC 6.3.1.1, 6.3.5.4
   H(+) + diphosphate(3-) + AMP + L-asparagine zwitterion <=> NH4(+) + ATP + L-aspartate(1-)  (intracellular)
   Genes: BDI_3717 or BDI_0324 or BDI_1705 or MetaCyc_GCNH_324_MONOMER or MetaCyc_GCNH_3711_MONOMER
   KEGG R00483

7. L-aspartate:L-glutamine amido-ligase (AMP-forming) (MNXR33036_i), EC 6.3.5.4
   H2O + ATP + L-glutamine zwitterion + L-aspartate(1-) <=> H(+) + diphosphate(3-) + AMP + L-asparagine zwitterion + L-glutamate  (intracellular)
   Genes: BDI_0324 or BDI_1705 or BDI_3717 or BDI_0325 or BDI_0326 or BDI_3682 or MetaCyc_GCNH_324_MONOMER
   KEGG R00578

8. L-Asparagine amidohydrolase (MNXR842_i), EC 3.5.1.1, 3.5.1.38, 3.5.5.4
   NH4(+) + L-aspartate(1-) <=> L-asparagine zwitterion + H2O  (intracellular)
   Genes: BDI_1705 or BDI_0324 or BDI_3717 or MetaCyc_GCNH_1701_MONOMER or MetaCyc_GCNH_1751_MONOMER
   KEGG R00485

9. L-Aspartate:2-oxoglutarate aminotransferase (MNXR32641_i), EC 2.6.1.1
   oxaloacetate + L-glutamate <=> 2-oxoglutarate + L-aspartate(1-)  (intracellular)
   Genes: BDI_2026 or BDI_3491 or MetaCyc_GCNH_1428_MONOMER or MetaCyc_GCNH_3485_MONOMER or MetaCyc_GCNH_1071_MONOMER or MetaCyc_GCNH_2021_MONOMER
   KEGG R00355

10. L-Glutamate:NADP+ oxidoreductase (transaminating) (MNXR31609_i), EC 1.4.1.13
   H(+) + 2-oxoglutarate + L-glutamine zwitterion + NADPH <=> NADP(+) + 2 L-glutamate  (intracellular)
   Genes: BDI_0325 or BDI_0326 or BDI_3682 or BDI_2026 or BDI_3491 or BDI_3804 or BDI_3809 or BDI_0324 or MetaCyc_GCNH_325_MONOMER or MetaCyc_GCNH_326_MONOMER or MetaCyc_GCNH_3676_MONOMER
   KEGG R00114

11. L-glutamate:NAD+ oxidoreductase (transaminating) (MNXR31608_i), EC 1.4.1.14
   H(+) + NADH(2-) + 2-oxoglutarate + L-glutamine zwitterion <=> NAD(+) + 2 L-glutamate  (intracellular)
   Genes: BDI_0325 or BDI_0326 or BDI_3682 or BDI_2026 or BDI_3491 or BDI_3804 or BDI_3809 or BDI_0324 or MetaCyc_GCNH_325_MONOMER or MetaCyc_GCNH_326_MONOMER
   KEGG R00093

12. L-Glutamate:NADP+ oxidoreductase (deaminating) (MNXR33333_i), EC 1.4.1.13, 1.4.1.2, 1.4.1.3, 1.4.1.4
   H2O + NADP(+) + L-glutamate <=> H(+) + NH4(+) + 2-oxoglutarate + NADPH  (intracellular)
   Genes: BDI_3804 or BDI_3809 or BDI_0325 or BDI_0326 or BDI_2026 or BDI_3491 or BDI_3682 or MetaCyc_GCNH_325_MONOMER or MetaCyc_GCNH_326_MONOMER or MetaCyc_GCNH_3676_MONOMER or MetaCyc_GCNH_3798_MONOMER or MetaCyc_GCNH_3803_MONOMER
   KEGG R00248

13. L-glutamate:NAD+ oxidoreductase (deaminating) (MNXR32818_i), EC 1.4.1.2, 1.4.1.3, 1.4.1.4
   H2O + NAD(+) + L-glutamate <=> H(+) + NADH(2-) + NH4(+) + 2-oxoglutarate  (intracellular)
   Genes: BDI_3804 or BDI_3809 or BDI_0325 or BDI_0326 or BDI_2026 or BDI_3491 or BDI_3682
   KEGG R00243

14. L-Alanine:2-oxoglutarate aminotransferase (MNXR32635_i), EC 2.6.1.2
   pyruvate + L-glutamate <=> 2-oxoglutarate + L-alanine zwitterion  (intracellular)
   Genes: BDI_0483 or BDI_2808 or BDI_2026 or BDI_3491
   KEGG R00258

15. L-aspartate 4-carboxy-lyase (L-alanine-forming) (MNXR5617_i), EC 4.1.1.12
   H(+) + L-aspartate(1-) <=> CO(2) + L-alanine zwitterion  (intracellular)
   Genes: BDI_1073
   KEGG R00397

16. L-Alanine:NAD+ oxidoreductase (deaminating) (MNXR621_i), EC 1.4.1.1
   H2O + L-alanine zwitterion + NAD(+) <=> H(+) + NADH(2-) + NH4(+) + pyruvate  (intracellular)
   Genes: BDI_0483 or BDI_2808 or MetaCyc_GCNH_483_MONOMER or MetaCyc_GCNH_2802_MONOMER
   KEGG R00396

17. (S)-1-pyrroline-5-carboxylate:NAD+ oxidoreductase (MNXR32068_i), EC 1.5.1.-, 1.5.1.12
   2 H2O + (S)-1-pyrroline-5-carboxylate + NAD(+) <=> H(+) + NADH(2-) + L-glutamate  (intracellular)
   Genes: BDI_2252
   KEGG R00707

18. L-glutamate 1-carboxy-lyase (4-aminobutanoate-forming) (MNXR31600_i), EC 4.1.1.15, 4.1.1.19
   H(+) + L-glutamate <=> CO(2) + 4-aminobutanoate  (intracellular)
   Genes: BDI_0821 or MetaCyc_GCNH_820_MONOMER
   KEGG R00261

19. Carbon-dioxide:ammonia ligase (ADP-forming,carbamate-phosphorylating) (MNXR6370_i), EC 6.3.4.16
   3 H(+) + carbamoyl phosphate(2-) + 2 ADP + phosphate <=> CO(2) + NH4(+) + H2O + 2 ATP  (intracellular)
   Genes: MetaCyc_GCNH_580_MONOMER
   KEGG R00149

20. L-Aspartic acid:oxygen oxidoreductase (deaminating) (MNXR863_i), EC 1.4.3.15, 1.4.3.16, 1.4.3.2
   H2O + dioxygen + L-aspartate(1-) <=> NH4(+) + hydrogen peroxide + oxaloacetate  (intracellular)
   Genes: BDI_3033
   KEGG R00357

21. L-Aspartate ammonia-lyase (MNXR869_i), EC 3.5.1.38, 4.3.1.1
   NH4(+) + fumarate(2-) <=> L-aspartate(1-)  (intracellular)
   Genes: BDI_0593 or MetaCyc_GCNH_593_MONOMER
   KEGG R00490

22. L-Citrulline:L-aspartate ligase (AMP-forming) (MNXR783_i), EC 6.3.4.5
   H(+) + diphosphate(3-) + AMP + (N(omega)-L-arginino)succinate(1-) <=> L-citrulline zwitterion + ATP + L-aspartate(1-)  (intracellular)
   Genes: BDI_0069 or MetaCyc_GCNH_69_MONOMER
   KEGG R01954

23. L-alanine:oxaloacetate aminotransferase (MNXR14595_i), EC 2.6.1.12
   pyruvate + L-aspartate(1-) <=> L-alanine zwitterion + oxaloacetate  (intracellular)
   Genes: BDI_0483 or BDI_2808
   KEGG R00400

24. L-Alanine:glyoxylate aminotransferase (MNXR574_i), EC 2.6.1.44
   pyruvate + glycine <=> L-alanine zwitterion + glyoxylate  (intracellular)
   Genes: BDI_0483 or BDI_2808
   KEGG R00369

25. L-Glutamate:ammonia ligase (ADP-forming) (MNXR32767_i), EC 6.3.1.2
   H(+) + L-glutamine zwitterion + ADP + phosphate <=> NH4(+) + ATP + L-glutamate  (intracellular)
   Genes: BDI_0320 or BDI_3771 or BDI_3923 or BDI_0820 or MetaCyc_GCNH_320_MONOMER or MetaCyc_GCNH_1013_MONOMER or MetaCyc_GCNH_3765_MONOMER or MetaCyc_GCNH_3917_MONOMER
   KEGG R00253

26. L-Glutamine amidohydrolase (MNXR32746_i), EC 1.4.1.13, 1.4.7.1, 3.5.1.2, 3.5.1.38, 4.3.3.6, 6.3.5.4, 6.3.5.5
   H2O + L-glutamine zwitterion <=> NH4(+) + L-glutamate  (intracellular)
   Genes: BDI_0820 or BDI_0320 or BDI_3771 or BDI_3923 or MetaCyc_GCNH_324_MONOMER or MetaCyc_GCNH_325_MONOMER or MetaCyc_GCNH_326_MONOMER or MetaCyc_GCNH_976_MONOMER or MetaCyc_GCNH_3419_MONOMER or MetaCyc_GCNH_3676_MONOMER or MetaCyc_GCNH_431_MONOMER or MetaCyc_GCNH_579_MONOMER or MetaCyc_GCNH_819_MONOMER
   KEGG R00256

27. (S)-1-pyrroline-5-carboxylate:NADP+ oxidoreductase (MNXR32829_i), EC 1.5.1.12
   2 H2O + (S)-1-pyrroline-5-carboxylate + NADP(+) <=> H(+) + NADPH + L-glutamate  (intracellular)
   Genes: BDI_2252 or MetaCyc_GCNH_2246_MONOMER
   KEGG R00708

28. L-glutamine:D-fructose-6-phosphate isomerase (deaminating) (MNXR37162_i), EC 2.6.1.16
   L-glutamine zwitterion + beta-D-fructofuranose 6-phosphate(2-) <=> 2-ammonio-2-deoxy-D-glucopyranose 6-phosphate(1-) + L-glutamate  (intracellular)
   Genes: BDI_0238 or BDI_2710 or BDI_3568
   KEGG R00768

29. 2-(Nomega-L-arginino)succinate arginine-lyase (fumarate-forming) (MNXR782_i), EC 4.3.2.1
   L-argininium(1+) + fumarate(2-) <=> (N(omega)-L-arginino)succinate(1-)  (intracellular)
   Genes: BDI_3689 or MetaCyc_GCNH_3683_MONOMER
   KEGG R01086